198214.7 (emmamglass/ProbioticsAndWomensHealth): Pyrimidine metabolism
Organism: Shigella flexneri 2a str. 301
77 reactions and 72 genes.
The model file names no subsystems; reactions are grouped by the subsystem or pathway that their identifiers have in BiGG, VMH, KEGG or MetaCyc, so a group may be only a fragment of its pathway.
Identifiers like sfl:SF4405 are KEGG genes, often of other species, which seem to stand in for this genome's matching genes.

1. 5'-Nucleotidase (Dcmp) (rxn29952_c), EC 3.1.3.-, 3.1.3.5
   dCMP + H2O => Deoxycytidine + Phosphate  (cytosol)
   Genes: sfl:SF4405 or sfl:SF2767 or bih:BIP78_1623 or sfl:SF2367 or sbc:SbBS512_A0223 or eco:b3399 or sfl:SF0425

2. Deoxycytidine aminohydrolase (rxn01800_c), EC 3.5.4.14, 3.5.4.5
   H2O + H+ + Deoxycytidine <=> NH3 + Deoxyuridine  (cytosol)
   Genes: eco:b2143 or dau:Daud_2046

3. deoxyuridine:orthophosphate 2-deoxy-D-ribosyltransferase (rxn01799_c), EC 2.4.2.1, 2.4.2.23, 2.4.2.3
   Phosphate + Deoxyuridine <=> Uracil + deoxyribose-1-phosphate  (cytosol)
   Genes: eoj:ECO26_5590 or sfl:SF4414 or sfl:SF3909

4. Uracil,Fmnh2:Oxygen Oxidoreductase (Uracil Hydroxylating, Ring-Opening) (rxn16776_c), EC 1.14.99.46
   Uracil + FMNH2 + O2 => (2Z)-3-(carbamoylamino)prop-2-eneperoxoic acid + FMN  (cytosol)
   Genes: sbo:SBO_2045 or sfn:SFy_1390 or esl:O3K_15950

5. (Z)-3-ureidoacrylate-peracid amidohydrolase (rxn16794_c), EC 3.5.1.-, 3.5.1.110
   H2O + (2Z)-3-(carbamoylamino)prop-2-eneperoxoic acid <=> (2Z)-3-aminoprop-2-eneperoxoic acid + H+ + Carbamate  (cytosol)
   Genes: sfv:SFV_1023 or merd:EB233_26850

6. UMP diphosphorylase (rxn29942_c), EC 2.4.2.9
   Uracil + PRPP => PPi + H+ + UMP  (cytosol)
   Genes: eco:b2498

7. Rxnqt-4150 (rxn31059_c), EC 3.1.3.5
   UMP + H2O => Uridine + Phosphate  (cytosol)
   Genes: sfl:SF4405 or sfl:SF2767 or bih:BIP78_1623 or sbc:SbBS512_A0223 or eco:b3399 or sfl:SF0425

8. Uridine:Phosphate Alpha-D-Ribosyltransferase (rxn01366_c), EC 2.4.2.2, 2.4.2.3
   Phosphate + Uridine <=> Uracil + Ribose 1-phosphate  (cytosol)
   Genes: eco:b0391 or sfl:SF3909

9. 5,6-Dihydrouracil:NAD+ oxidoreductase (rxn00719_c), EC 1.3.1.1
   Hydrouracil + NAD <=> NADH + H+ + Uracil  (cytosol)
   Genes: sfn:SFy_3166 or sdy:SDY_2140a or barc:AOA65_0974 or sfl:SF2231

10. 5-ribosyluracil 5-phosphate synthetase (rxn30752_c), EC 3.2.-.-, 4.2.1.70
   Uracil + ribose-5-phosphate <=> Pseudouridine 5'-phosphate + H2O  (cytosol)
   Genes: sfl:SF2250

11. ATP:pseudouridine 5'-phosphotransferase (rxn02375_c), EC 2.7.1.83
   Pseudouridine + ATP <=> ADP + H+ + Pseudouridine 5'-phosphate  (cytosol)
   Genes: sfl:SF2251 or sfx:S2374

12. Cytidine:orthophosphate alpha-D-ribosyltransferase (rxn01648_c), EC 2.4.2.2
   Cytosine + Ribose 1-phosphate => Phosphate + Cytidine  (cytosol)
   Genes: eco:b0391

13. Cytidine Deaminase (rxn33463_c), EC 3.5.4.5
   H2O + H+ + Cytidine <=> NH3 + Uridine  (cytosol)
   Genes: eco:b2143 or dau:Daud_2046

14. ITP:uridine 5'-phosphotransferase (rxn00715_c), EC 2.7.1.48
   ITP + Uridine <=> H+ + IDP + UMP  (cytosol)
   Genes: eco:b2066

15. ITP:cytidine 5'-phosphotransferase (rxn00707_c), EC 2.7.1.48
   ITP + Cytidine <=> CMP + H+ + IDP  (cytosol)
   Genes: eco:b2066

16. Ump Kinase (rxn32095_c), EC 2.7.4.14, 2.7.4.22, 2.7.4.4
   ATP + H+ + UMP <=> ADP + UDP  (cytosol)
   Genes: eco:b0171 or sfl:SF0906

17. dUTP:uridine 5'-phosphotransferase (rxn01679_c), EC 2.7.1.48
   Uridine + dUTP <=> H+ + UMP + dUDP  (cytosol)
   Genes: eco:b2066

18. dGTP:uridine 5'-phosphotransferase (rxn01370_c), EC 2.7.1.48
   dGTP + Uridine <=> H+ + UMP + dGDP  (cytosol)
   Genes: eco:b2066

19. GTP:uridine 5'-phosphotransferase (rxn38833_c), EC 2.7.1.48
   GTP + Uridine <=> GDP + H+ + UMP  (cytosol)
   Genes: eco:b2066

20. UTP:uridine 5'-phosphotransferase (rxn00712_c), EC 2.7.1.48
   UTP + Uridine <=> UDP + H+ + UMP  (cytosol)
   Genes: eco:b2066

21. dCTP:uridine 5'-phosphotransferase (rxn01674_c), EC 2.7.1.48
   Uridine + dCTP <=> H+ + UMP + dCDP  (cytosol)
   Genes: eco:b2066

22. dTTP:uridine 5'-phosphotransferase (rxn01516_c), EC 2.7.1.48
   Uridine + TTP <=> H+ + UMP + dTDP  (cytosol)
   Genes: eco:b2066

23. ATP:uridine 5'-phosphotransferase (rxn38831_c), EC 2.7.1.48
   ATP + Uridine <=> ADP + H+ + UMP  (cytosol)
   Genes: eco:b2066

24. dATP:uridine 5'-phosphotransferase (rxn01129_c), EC 2.7.1.48
   dATP + Uridine <=> H+ + UMP + dADP  (cytosol)
   Genes: eco:b2066

25. dATP:cytidine 5'-phosphotransferase (rxn01128_c), EC 2.7.1.48
   dATP + Cytidine <=> CMP + H+ + dADP  (cytosol)
   Genes: eco:b2066

26. Thymidylate Kinase (rxn33672_c), EC 2.7.4.12, 2.7.4.13, 2.7.4.9
   ATP + H+ + dTMP <=> dTDP + ADP  (cytosol)
   Genes: eco:b1098 or gah:GAH_01549

27. Dtdp Phosphotransferase (rxn32898_c), EC 2.7.4.6
   ATP + dTDP <=> ADP + TTP  (cytosol)
   Genes: eco:b2518

28. dTTP:cytidine 5'-phosphotransferase (rxn01515_c), EC 2.7.1.48
   TTP + Cytidine <=> CMP + H+ + dTDP  (cytosol)
   Genes: eco:b2066

29. 2'-Deoxycytidine diphosphate:oxidized-thioredoxin 2'-oxidoreductase (rxn30430_c), EC 1.17.4.1
   CDP + trdrd <=> dCDP + H2O + trdox  (cytosol)
   Genes: sfl:SF2316 or sfv:SFV_2828 or sfl:SF2704 or ecol:LY180_11630 or mmc:Mmcs_1085 or jpo:G7058_09485

30. Dcdp Phosphotransferase (rxn32308_c), EC 2.7.4.6
   ATP + dCDP <=> dCTP + ADP  (cytosol)
   Genes: eco:b2518

31. Dctp Deaminase (rxn32567_c), EC 3.5.4.13
   H2O + H+ + dCTP <=> NH3 + dUTP  (cytosol)
   Genes: eoj:ECO26_2976

32. Dutp Pyrophosphatase (rxn32257_c), EC 3.6.1.19, 3.6.1.23
   dUTP + H2O => PPi + 2 H+ + dUMP  (cytosol)
   Genes: eoh:ECO103_3534 or sfl:SF3679 or cst:CLOST_0588

33. 5'-Nucleotidase (Dump) (rxn29956_c), EC 3.1.3.5
   dUMP + H2O => Deoxyuridine + Phosphate  (cytosol)
   Genes: sfl:SF4405 or sfl:SF2767 or bih:BIP78_1623 or sfl:SF2367 or sbc:SbBS512_A0223 or eco:b3399 or sfl:SF0425

34. ATP:deoxyuridine 5'-phosphotransferase (rxn01518_c), EC 2.7.1.21
   ATP + Deoxyuridine <=> ADP + H+ + dUMP  (cytosol)
   Genes: ecoo:ECRM13514_1606

35. ATP:dUMP phosphotransferase (rxn30447_c), EC 2.7.4.4, 2.7.4.9
   ATP + H+ + dUMP <=> ADP + dUDP  (cytosol)
   Genes: eco:b1098 or gah:GAH_01549

36. 2'-Deoxyuridine 5'-diphosphate:oxidized-thioredoxin (rxn30431_c), EC 1.17.4.1
   UDP + trdrd <=> dUDP + H2O + trdox  (cytosol)
   Genes: sfl:SF2316 or sfv:SFV_2828 or sfl:SF2704 or ecol:LY180_11630 or mmc:Mmcs_1085 or jpo:G7058_09485

37. Dudp Phosphotransferase (rxn33340_c), EC 2.7.4.6
   ATP + dUDP <=> ADP + dUTP  (cytosol)
   Genes: eco:b2518

38. dUTP:cytidine 5'-phosphotransferase (rxn01706_c), EC 2.7.1.48
   dUTP + Cytidine <=> CMP + H+ + dUDP  (cytosol)
   Genes: eco:b2066

39. Thioredoxin Reductase (Nadph) (rxn32758_c), EC 1.6.4.5, 1.8.1.9
   NADPH + H+ + trdox <=> NADP + trdrd  (cytosol)
   Genes: sali:L593_11230 or kol:Kole_0306 or mste:MSTE_02679 or hjt:DVR14_15190 or chy:CHY_0560 or git:C6V83_10585 or sfl:SF0847

40. 5,10-Methylenetetrahydrofolate:dUMP C-methyltransferase (rxn32556_c), EC 2.1.1.45
   5-10-Methylenetetrahydrofolate + dUMP => dTMP + Dihydrofolate  (cytosol)
   Genes: sfl:SF2837

41. 5'-nucleotidase (dTMP) (rxn29955_c), EC 3.1.3.35, 3.1.3.5
   dTMP + H2O => Thymidine + Phosphate  (cytosol)
   Genes: sfl:SF4405 or sfl:SF2767 or bih:BIP78_1623 or sfl:SF2367 or sbc:SbBS512_A0223 or eco:b3399 or sfl:SF0425

42. Thymidine:Phosphate Deoxy-Alpha-D-Ribosyltransferase (rxn01146_c), EC 2.4.2.2, 2.4.2.4
   Phosphate + Thymidine <=> Thymine + deoxyribose-1-phosphate  (cytosol)
   Genes: eco:b0391 or sfl:SF4414

43. 5,6-Dihydrothymine:NAD+ oxidoreductase (rxn01027_c), EC 1.3.1.1
   Dihydrothymine + NAD <=> NADH + H+ + Thymine  (cytosol)
   Genes: sfn:SFy_3166 or sdy:SDY_2140a or barc:AOA65_0974 or sfl:SF2231

44. ATP:thymidine 5'-phosphotransferase (rxn01143_c), EC 2.7.1.21
   Thymidine + ATP <=> dTMP + ADP + H+  (cytosol)
   Genes: ecoo:ECRM13514_1606

45. dCTP:cytidine 5'-phosphotransferase (rxn01705_c), EC 2.7.1.48
   dCTP + Cytidine <=> CMP + H+ + dCDP  (cytosol)
   Genes: eco:b2066

46. Cytidylate Kinase (rxn28376_c), EC 2.7.4.14, 2.7.4.25
   ATP + H+ + dCMP <=> ADP + dCDP  (cytosol)
   Genes: sfl:SF0906

47. dGTP:cytidine 5'-phosphotransferase (rxn01510_c), EC 2.7.1.48
   dGTP + Cytidine <=> CMP + H+ + dGDP  (cytosol)
   Genes: eco:b2066

48. Cytidine ribohydrolase (rxn15306_c), EC 3.2.2.-, 3.2.2.8
   H2O + Cytidine <=> Cytosine + beta-D-Ribofuranose  (cytosol)
   Genes: sfl:SF2247

49. Cytidine-5'-Monophosphate Phosphoribohydrolase (rxn15049_c), EC 3.2.2.10
   H2O + CMP <=> Cytosine + alpha-D-Ribose 5-phosphate  (cytosol)
   Genes: eco:b2795

50. UTP:cytidine 5'-phosphotransferase (rxn00368_c), EC 2.7.1.48
   UTP + Cytidine <=> UDP + CMP + H+  (cytosol)
   Genes: eco:b2066

51. ATP:cytidine 5'-phosphotransferase (rxn00365_c), EC 2.7.1.-, 2.7.1.213, 2.7.1.48
   ATP + Cytidine <=> ADP + CMP + H+  (cytosol)
   Genes: eco:b2066

52. GTP:cytidine 5'-phosphotransferase (rxn00369_c), EC 2.7.1.-, 2.7.1.48
   GTP + Cytidine <=> GDP + CMP + H+  (cytosol)
   Genes: eco:b2066

53. Cytidine-5'-Monophosphate Phosphohydrolase (rxn32982_c), EC 3.1.3.5, 3.1.3.91
   H2O + CMP => Cytidine + Phosphate  (cytosol)
   Genes: sfl:SF4405 or sfl:SF2767 or bih:BIP78_1623 or sbc:SbBS512_A0223 or eco:b3399 or sfl:SF0425

54. CARBPSYN-RXN (rxn38060_c), EC 6.3.5.5
   H2O + 2 ATP + L-Glutamine + H2CO3 => Carbamoylphosphate + 2 ADP + Phosphate + L-Glutamate + 2 H+  (cytosol)
   Genes: haxi:HAALTHF_04080n or ece:Z0038 or sfn:SFy_0036

55. ASPCARBTRANS-RXN (rxn35448_c), EC 2.1.3.2
   L-Aspartate + Carbamoylphosphate => Phosphate + H+ + N-Carbamoyl-L-aspartate  (cytosol)
   Genes: eco:b4245 or sfl:SF4246

56. Dihydroorotase (rxn35449_c), EC 3.5.2.3
   N-Carbamoyl-L-aspartate + H+ <=> H2O + S-Dihydroorotate  (cytosol)
   Genes: sfn:SFy_1540 or oih:OB1489

57. (S)-dihydroorotate:quinone oxidoreductase (rxn31423_c), EC 1.3.5.2
   S-Dihydroorotate + Chinone <=> Orotate + Quinol  (cytosol)
   Genes: sfl:SF0946

58. OPRT (rxn38243_c), EC 2.4.2.10
   Orotidylic acid + PPi + H+ <=> PRPP + Orotate  (cytosol)
   Genes: sfl:SF3681

59. (S)-Dihydroorotate:Nad+ Oxidoreductase (rxn01361_c), EC 1.3.1.14, 1.3.3.2
   NAD + S-Dihydroorotate <=> NADH + H+ + Orotate  (cytosol)
   Genes: barc:AOA65_0471

60. 3-Hydroxypropionate:Nadp+ Oxidoreductase (rxn16149_c), EC 1.1.1.-, 1.1.1.298
   Hydracrylic acid + NADP <=> 3-Oxopropanoate + NADPH + H+  (cytosol)
   Genes: sfl:SF1011 or sfl:SF1556

61. R09983 (rxn16829_c), EC 3.5.1.-
   H2O + H+ + (2Z)-3-aminoprop-2-enoate <=> NH3 + 3-Oxopropanoate  (cytosol)
   Genes: sfl:SF1012

62. ATP:UDP phosphotransferase (rxn33550_c), EC 2.7.4.6
   ATP + UDP <=> UTP + ADP  (cytosol)
   Genes: eco:b2518

63. Uridine triphosphate pyrophosphohydrolase (rxn00463_c), EC 3.6.1.19, 3.6.1.8
   H2O + UTP => PPi + 2 H+ + UMP  (cytosol)
   Genes: sfl:SF2796

64. CTP synthase (rxn33242_c), EC 6.3.4.2
   H2O + ATP + L-Glutamine + UTP => ADP + Phosphate + L-Glutamate + CTP + 2 H+  (cytosol)
   Genes: hhm:BN341_18130 or eco:b2780

65. ATP:CDP phosphotransferase (rxn32981_c), EC 2.7.4.6
   ATP + CDP <=> ADP + CTP  (cytosol)
   Genes: eco:b2518

66. Ctp Diphosphohydrolase (Diphosphate-Forming) (rxn00367_c), EC 3.6.1.-, 3.6.1.65, 3.6.1.8
   CTP + H2O => PPi + CMP + 2 H+  (cytosol)
   Genes: sfl:SF2796

67. CTP aminohydrolase (rxn00407_c), EC 3.5.4.13
   H2O + CTP + H+ <=> NH3 + UTP  (cytosol)
   Genes: eoj:ECO26_2976

68. Utp:Ammonia Ligase (Adp-Forming) (rxn32058_c), EC 6.3.4.2
   ATP + NH3 + UTP => ADP + Phosphate + CTP + 2 H+  (cytosol)
   Genes: hhm:BN341_18130 or eco:b2780

69. Atp:2'-Deoxy-5-Hydroxymethylcytidine-5'-Diphosphate Phosphotransferase (rxn00107_c), EC 2.7.4.6
   2'-Deoxy-5-hydroxymethylcytidine-5'-diphosphate + ATP <=> 2'-Deoxy-5-hydroxymethylcytidine-5'-triphosphate + ADP  (cytosol)
   Genes: eco:b2518

70. Udpglucose Pyrophosphohydrolase (rxn29978_c), EC 3.6.1.45, 3.6.1.8, 3.6.1.9
   H2O + UDP-glucose => 2 H+ + Glucose-1-phosphate + UMP  (cytosol)
   Genes: sfl:SF2796

71. ODCase (rxn38244_c), EC 4.1.1.23
   H+ + Orotidylic acid => CO2 + UMP  (cytosol)
   Genes: sfl:SF1285

72. 2',3'-Cyclic UMP 3'-nucleotidohydrolase (rxn19341_c), EC 3.1.4.16
   2',3'-Cyclic UMP + H2O <=> 3'-UMP + H+  (cytosol)
   Genes: sfl:SF4273 or ova:OBV_40530

73. 3'-nucleotidase (3'-UMP) (rxn17767_c), EC 3.1.3.6
   H2O + 3'-UMP => Phosphate + Uridine  (cytosol)
   Genes: sfl:SF4273 or ova:OBV_40530

74. 2',3'-Cyclic CMP 3'-nucleotidohydrolase (rxn19340_c), EC 3.1.4.16
   2',3'-Cyclic CMP + H2O <=> 3'-CMP + H+  (cytosol)
   Genes: sfl:SF4273 or ova:OBV_40530

75. 3'-nucleotidase (3'-cMP) (rxn17766_c), EC 3.1.3.6
   H2O + 3'-CMP => Phosphate + Cytidine  (cytosol)
   Genes: sfl:SF4273 or ova:OBV_40530

76. Ureidoacrylate Amidohydrolase (rxn16826_c), EC 3.5.1.110
   (2Z)-3-(carbamoylamino)prop-2-enoate + H2O => (2Z)-3-aminoprop-2-enoate + H+ + Carbamate  (cytosol)
   Genes: sfv:SFV_1023 or merd:EB233_26850

77. Cytidylate Kinase (rxn27766_c), EC 2.7.4.14, 2.7.4.25
   ATP + CMP + H+ <=> ADP + CDP  (cytosol)
   Genes: sfl:SF0906